The Consensus Genome-Scale Metabolic Model of Yeast (hongzhonglu/yeast_GEM_multi_omics_analysis): Glyoxylate and dicarboxylate metabolism
Organism: Saccharomyces cerevisiae S288C
35 reactions and 30 genes.

1. acetyl-CoA C-acetyltransferase (r_0103), EC 2.3.1.9
   2 acetyl-CoA ⇌ acetoacetyl-CoA + coenzyme A  (cytoplasm)
   Genes: ERG10 [YPL028W]

2. catalase (r_0255), EC 1.11.1.6
   2 hydrogen peroxide → 2 H2O + oxygen  (cytoplasm)
   Genes: CTT1 [YGR088W]

3. catalase (r_0256), EC 1.11.1.6
   2 hydrogen peroxide → 2 H2O + oxygen  (peroxisome)
   Genes: CTA1 [YDR256C]

4. citrate to cis-aconitate(3-), cytoplasmic (r_0303), EC 4.2.1.3
   citrate ⇌ cis-aconitate + H2O  (cytoplasm)
   Genes: ACO1 [YLR304C]

5. cis-aconitate(3-) to isocitrate (r_2305), EC 4.2.1.3
   cis-aconitate + H2O ⇌ isocitrate  (cytoplasm)
   Genes: ACO1 [YLR304C]

6. isocitrate lyase (r_0662), EC 4.1.3.1, 4.1.3.30
   isocitrate → glyoxylate + succinate  (cytoplasm)
   Genes: ICL1 [YER065C]

7. alanine glyoxylate aminotransferase (r_0156), EC 2.6.1.44
   glyoxylate + L-alanine → L-glycine + pyruvate  (cytoplasm)
   Genes: AGX1 [YFL030W]

8. glycine hydroxymethyltransferase (r_0502), EC 2.1.2.1
   L-serine + THF ⇌ 5,10-methylenetetrahydrofolate + H2O + L-glycine  (cytoplasm)
   Genes: SHM2 [YLR058C]

9. malate synthase (r_0716), EC 2.3.3.9
   acetyl-CoA + glyoxylate + H2O → (S)-malate + coenzyme A + H+  (cytoplasm)
   Genes: DAL7 [YIR031C] or MLS1 [YNL117W]

10. malate dehydrogenase, cytoplasmic (r_0714), EC 1.1.1.37
   (S)-malate + NAD ⇌ H+ + NADH + oxaloacetate  (cytoplasm)
   Genes: MDH2 [YOL126C]

11. glutamine synthetase (r_0476), EC 6.3.1.2
   ammonium + ATP + L-glutamate → ADP + H+ + L-glutamine + phosphate  (cytoplasm)
   Genes: GLN1 [YPR035W]

12. glycine hydroxymethyltransferase (r_0503), EC 2.1.2.1
   L-serine + THF ⇌ 5,10-methylenetetrahydrofolate + H2O + L-glycine  (mitochondrion)
   Genes: SHM1 [YBR263W]

13. glycine cleavage system (r_0501), EC 1.4.4.2, 1.8.1.4, 2.1.2.10
   L-glycine + NAD + THF → 5,10-methylenetetrahydrofolate + ammonium + carbon dioxide + NADH  (mitochondrion)
   Genes: GCV3 [YAL044C] and GCV1 [YDR019C] and LPD1 [YFL018C] and GCV2 [YMR189W]

14. glycine-cleavage complex (lipoamide) (r_0504), EC 1.4.4.2, 1.8.1.4, 2.1.2.10
   H+ + L-glycine + lipoamide → carbon dioxide + S(8)-aminomethyldihydrolipoamide  (mitochondrion)
   Genes: GCV3 [YAL044C] and GCV1 [YDR019C] and LPD1 [YFL018C] and GCV2 [YMR189W]

15. glycine-cleavage system (lipoamide) (r_0509), EC 1.4.4.2, 1.8.1.4, 2.1.2.10
   S(8)-aminomethyldihydrolipoamide + THF → 5,10-methylenetetrahydrofolate + ammonium + dihydrolipoamide  (mitochondrion)
   Genes: GCV3 [YAL044C] and GCV1 [YDR019C] and LPD1 [YFL018C] and GCV2 [YMR189W]

16. glycine-cleavage complex (lipoamide) (r_0505), EC 1.2.4.2, 1.4.4.2, 1.8.1.4, 2.1.2.10, 2.3.1.61
   dihydrolipoamide + NAD → H+ + lipoamide + NADH  (mitochondrion)
   Genes: (GCV3 [YAL044C] and GCV1 [YDR019C] and LPD1 [YFL018C] and GCV2 [YMR189W]) or (KGD2 [YDR148C] and LPD1 [YFL018C] and KGD1 [YIL125W])

17. oxoglutarate dehydrogenase (lipoamide) (r_0832), EC 1.2.4.2, 1.8.1.4, 2.3.1.61
   2-oxoglutarate + H+ + lipoamide → carbon dioxide + S(8)-succinyldihydrolipoamide  (mitochondrion)
   Genes: KGD2 [YDR148C] and LPD1 [YFL018C] and KGD1 [YIL125W]

18. oxoglutarate dehydrogenase (dihydrolipoamide S-succinyltransferase) (r_0831), EC 1.2.4.2, 1.8.1.4, 2.3.1.61
   coenzyme A + S(8)-succinyldihydrolipoamide → dihydrolipoamide + succinyl-CoA  (mitochondrion)
   Genes: KGD2 [YDR148C] and LPD1 [YFL018C] and KGD1 [YIL125W]

19. glycine-cleavage complex (lipoylprotein) (r_0506), EC 1.4.4.2, 1.8.1.4, 2.1.2.10
   H+ + L-glycine + lipoylprotein → carbon dioxide + S(8)-aminomethyldihydrolipoylprotein  (mitochondrion)
   Genes: GCV3 [YAL044C] and GCV1 [YDR019C] and LPD1 [YFL018C] and GCV2 [YMR189W]

20. glycine-cleavage complex (lipoylprotein) (r_0507), EC 1.4.4.2, 1.8.1.4, 2.1.2.10
   S(8)-aminomethyldihydrolipoylprotein + THF → 5,10-methylenetetrahydrofolate + ammonium + dihydrolipoylprotein  (mitochondrion)
   Genes: GCV3 [YAL044C] and GCV1 [YDR019C] and LPD1 [YFL018C] and GCV2 [YMR189W]

21. glycine-cleavage complex (lipoylprotein) (r_0508), EC 1.4.4.2, 1.8.1.4, 2.1.2.10
   dihydrolipoylprotein + NAD → H+ + lipoylprotein + NADH  (mitochondrion)
   Genes: GCV3 [YAL044C] and GCV1 [YDR019C] and LPD1 [YFL018C] and GCV2 [YMR189W]

22. malate dehydrogenase (r_0713), EC 1.1.1.37
   (S)-malate + NAD ⇌ H+ + NADH + oxaloacetate  (mitochondrion)
   Genes: MDH1 [YKL085W]

23. 2-methylcitrate synthase (r_0028), EC 2.3.3.1
   H2O + oxaloacetate + propionyl-CoA → 2-methylcitrate + coenzyme A + H+  (mitochondrion)
   Genes: CIT3 [YPR001W]

24. citrate synthase (r_0300), EC 2.3.3.1
   acetyl-CoA + H2O + oxaloacetate → citrate + coenzyme A + H+  (mitochondrion)
   Genes: CIT1 [YNR001C] or CIT3 [YPR001W]

25. citrate to cis-aconitate(3-) (r_0302), EC 4.2.1.3
   citrate ⇌ cis-aconitate + H2O  (mitochondrion)
   Genes: ACO1 [YLR304C]

26. cis-aconitate(3-) to isocitrate (r_0280), EC 4.2.1.3
   cis-aconitate + H2O ⇌ isocitrate  (mitochondrion)
   Genes: ACO1 [YLR304C]

27. malate synthase (r_0717), EC 2.3.3.9
   acetyl-CoA + glyoxylate + H2O → (S)-malate + coenzyme A + H+  (peroxisome)
   Genes: MLS1 [YNL117W]

28. malate dehydrogenase, peroxisomal (r_0715), EC 1.1.1.37
   (S)-malate + NAD ⇌ H+ + NADH + oxaloacetate  (peroxisome)
   Genes: MDH3 [YDL078C]

29. citrate synthase, peroxisomal (r_0301), EC 2.3.3.16
   acetyl-CoA + H2O + oxaloacetate → citrate + coenzyme A + H+  (peroxisome)
   Genes: CIT2 [YCR005C]

30. methylisocitrate lyase (r_0734), EC 4.1.3.30
   (2S,3R)-3-hydroxybutane-1,2,3-tricarboxylic acid → pyruvate + succinate  (mitochondrion)
   Genes: ICL2 [YPR006C]

31. pyruvate dehydrogenase (r_0961), EC 1.2.4.1, 1.8.1.4, 2.3.1.12
   coenzyme A + NAD + pyruvate → acetyl-CoA + carbon dioxide + NADH  (mitochondrion)
   Genes: PDB1 [YBR221C] and PDA1 [YER178W] and LPD1 [YFL018C] and PDX1 [YGR193C] and LAT1 [YNL071W]

32. acetyl-CoA C-acetyltransferase (r_0104), EC 2.3.1.9
   2 acetyl-CoA ⇌ acetoacetyl-CoA + coenzyme A  (mitochondrion)
   Genes: ERG10 [YPL028W]

33. N-formyl-L-kynurenine amidohydrolase (r_0762), EC 3.5.1.9
   H2O + N-formyl-L-kynurenine → formate + H+ + L-kynurenine  (cytoplasm)
   Genes: BNA7 [YDR428C]

34. formate dehydrogenase (r_0445), EC 1.2.1.2
   formate + NAD → carbon dioxide + NADH  (cytoplasm)
   Genes: FDH1 [YOR388C]

35. tetrahydrofolate aminomethyltransferase (r_1030), EC 1.4.4.2, 1.8.1.4, 2.1.2.10
   5,10-methenyl-THF + H2O → 5-formyltetrahydrofolic acid + H+  (mitochondrion)
   Genes: GCV3 [YAL044C] and GCV1 [YDR019C] and LPD1 [YFL018C] and GCV2 [YMR189W]